One subsystem of KBase model GCF_001007935.1, a genome-scale metabolic model of Nitrosomonas communis: 6 reactions and 8 genes.
The model file names no subsystems; reactions are grouped by the subsystem or pathway that their identifiers have in BiGG, VMH, KEGG or MetaCyc, so a group may be only a fragment of its pathway.

reaction | equation | compartment | EC | gene rule | PMID
Maltose alpha-D-glucosylmutase | Maltose <-> TRHL | cytosol | 5.4.99.16 | AAW31_RS13840 and AAW31_RS08930 | -
alpha,alpha-Trehalose:orthophosphate beta-D-glucosyltransferase | Phosphate + TRHL <-> D-Glucose + beta-D-Glucose 1-phosphate | cytosol | 2.4.1.64 | AAW31_RS09280 | -
Maltose:phosphate 1-beta-D-glucosyltransferase | Phosphate + Maltose <-> D-Glucose + beta-D-Glucose 1-phosphate | cytosol | 2.4.1.8 | AAW31_RS09280 | -
alpha,alpha-Trehalose glucohydrolase | H2O + TRHL <-> 2 D-Glucose | cytosol | 3.2.1.28 | AAW31_RS15400 | -
beta-D-Glucose 1-phosphate 1,6-phosphomutase | beta-D-Glucose 1-phosphate <-> beta-D-Glucose 6-phosphate | cytosol | 5.4.2.6 | AAW31_RS09285 | -
ATP:alpha-D-glucose-1-phosphate adenylyltransferase | ATP + Glucose-1-phosphate <-> PPi + ADPglucose | cytosol | 2.7.7.27 | AAW31_RS08935 and AAW31_RS00420 and AAW31_RS08025 | -

Genes: AAW31_RS13840, AAW31_RS08930, AAW31_RS08935, AAW31_RS00420, AAW31_RS08025, AAW31_RS09280, AAW31_RS09285, AAW31_RS15400

Subsystem: Starch and sucrose metabolism